One subsystem of AGORA2 Helicobacter pylori P12, a genome-scale metabolic model of Helicobacter pylori P12, version 2.01: 12 reactions and 12 genes.
Reactions are grouped by the subsystem they have in other AGORA2 strains.

- 5-Hydroxyisourate + Water ⇌ 5-Hydroxy-2-oxo-4-ureido-2,5-dihydro-1H-imidazole-5-carboxylate + proton in the cytoplasm. 5-Hydroxyisourate amidohydrolase, encoded by WP_000924858.1 or HPP12_RS01380 or WP_000406751.1 or HPP12_RS03015.
- Adenosine + Water + proton → Inosine + Ammonium in the cytoplasm. Adenosine Deaminase (EC 3.5.4.4), encoded by WP_012569461.1.
- Inosine + hydrogenphosphate ⇌ Hypoxanthine + alpha-D-Ribose 1-phosphate in the cytoplasm. Purine-Nucleoside Phosphorylase (Inosine) (EC 2.4.2.1, 2.4.2.15), encoded by HPP12_RS05830 or WP_000187702.1 or WP_000725481.1 or WP_000404023.1.
- Deoxyinosine + hydrogenphosphate ⇌ 2-Deoxy-D-ribose 1-phosphate + Hypoxanthine in the cytoplasm. Purine-Nucleoside Phosphorylase (Deoxyinosine) (EC 2.4.2.1, 2.4.2.4), encoded by HPP12_RS05830 or WP_000187702.1 or WP_000725481.1.
- 2-deoxyadenosine + hydrogenphosphate ⇌ 2-Deoxy-D-ribose 1-phosphate + Adenine in the cytoplasm. Purine-Nucleoside Phosphorylase (Deoxyadenosine) (EC 2.4.2.1), encoded by HPP12_RS05830 or WP_000725481.1 or WP_000187702.1.
- Deoxyguanosine + hydrogenphosphate ⇌ 2-Deoxy-D-ribose 1-phosphate + Guanine in the cytoplasm. Purine-Nucleoside Phosphorylase (Deoxyguanosine) (EC 2.4.2.1, 2.4.2.4), encoded by HPP12_RS05830 or WP_000187702.1 or WP_000725481.1.
- Guanine + Water + proton → Ammonium + Xanthine in the cytoplasm. Guanine Deaminase (EC 3.5.4.3), encoded by WP_012569461.1.
- Diphosphate + Xanthosine 5-phosphate ⇌ 5-Phospho-alpha-D-ribose 1-diphosphate + Xanthine in the cytoplasm. Xanthine phosphoribosyltransferase, reversible (EC 2.4.2.22, 2.4.2.8), encoded by HPP12_RS03780.
- Guanosine + hydrogenphosphate ⇌ Guanine + alpha-D-Ribose 1-phosphate in the cytoplasm. Purine-Nucleoside Phosphorylase (Guanosine) (EC 2.4.2.1, 2.4.2.15), encoded by HPP12_RS05830 or WP_000187702.1 or WP_000725481.1 or WP_000404023.1.
- Nebularine + hydrogenphosphate ⇌ Purine + alpha-D-Ribose 1-phosphate in the cytoplasm. Purine nucleoside:orthophosphate ribosyltransferase, encoded by WP_000725481.1 or WP_000187702.1.
- 5-Ureido-4-imidazole carboxylate + Water + 2 proton ⇌ 4-Amino-5-imidazolecarboxylic acid + Carbon dioxide + Ammonium in the cytoplasm. 5-Ureido-4-imidazole carboxylate hydrolase, encoded by WP_000827207.1 or HPP12_RS00255.
- Water + Ureidoglycine ⇌ Ammonium + (-)-Ureidoglycolate in the cytoplasm. Ureidoglycine aminohydrolase (EC 3.5.3.26), encoded by WP_000827207.1 or HPP12_RS00255.

Subsystem: Purine catabolism